Lachnobacterium_bovis_C6A12_[LacbovC6A12_FD]-draft (thh32/MiMiC2): L-proline biosynthesis III
Organism: Lachnobacterium bovis C6A12
5 reactions and 1 gene.

1. trans-4-Hydroxy-L-proline:NAD+ 5-oxidoreductase, EC 1.5.1.2
   NAD + trans-4-Hydroxy-L-proline -> 2 H+ + NADH + 3-Hydroxy-L-1-pyrroline-5-carboxylate  (cytosol)
   Genes: scaffold00005_63129_63920

2. trans-4-Hydroxy-L-proline:NADP+ 5-oxidoreductase, EC 1.5.1.2
   NADP + trans-4-Hydroxy-L-proline -> 2 H+ + NADPH + 3-Hydroxy-L-1-pyrroline-5-carboxylate  (cytosol)
   Genes: scaffold00005_63129_63920

3. L-Proline:NAD+ 5-oxidoreductase, EC 1.5.1.2
   2 H+ + NADH + 1-Pyrroline-5-carboxylate -> NAD + L-Proline  (cytosol)
   Genes: scaffold00005_63129_63920

4. proline oxidase, EC 1.5.1.2
   L-Proline + Ubiquinone-8 -> H+ + 1-Pyrroline-5-carboxylate + Ubiquinol-8  (cytosol)
   Genes: scaffold00005_63129_63920

5. L-Proline:NADP+ 5-oxidoreductase, EC 1.5.1.2
   2 H+ + NADPH + 1-Pyrroline-5-carboxylate -> NADP + L-Proline  (cytosol)
   Genes: scaffold00005_63129_63920